One subsystem of EMBL GEMs Mycobacterium abscessus, a genome-scale metabolic model of Mycobacterium abscessus: 30 reactions and 15 genes.
The model file names no subsystems; reactions are grouped by the subsystem or pathway that their identifiers have in BiGG, VMH, KEGG or MetaCyc, so a group may be only a fragment of its pathway.

reaction | equation | compartment | EC | gene rule | PMID
FMNH2-dependent monooxygenase | Reduced FMN + Isethionic acid + O2 -> FMN + Glycolaldehyde + H+ + H2O + Sulfite | cytosol | 1.14.14.5 | YP_001702954.1 | -
FMNH2-dependent monooxygenase (methanesulfonate) | Reduced FMN + Methanesulfonate + O2 -> Formaldehyde + FMN + H+ + H2O + Sulfite | cytosol | 1.14.14.5 | YP_001702954.1 | -
FMNH2-dependent monooxygenase (ethanesulfonate) | Ethanesulfonate + Reduced FMN + O2 -> Acetaldehyde + FMN + H+ + H2O + Sulfite | cytosol | - | YP_001702954.1 | -
FMNH2-dependent monooxygenase (butanesulfonate) | Butanesulfonate + Reduced FMN + O2 -> Butanal + FMN + H+ + H2O + Sulfite | cytosol | 1.14.14.5 | YP_001702954.1 | -
FMNH2-dependent monooxygenase (sulfoacetate) | Reduced FMN + O2 + Sulfoacetate -> FMN + Glyoxylate + H+ + H2O + Sulfite | cytosol | - | YP_001702954.1 | -
Iron (II) transport via ABC system (periplasm) | ATP [cytosol] + H2O [cytosol] + Fe2+ [periplasm] -> ADP [cytosol] + Fe2+ [cytosol] + H+ [cytosol] + Phosphate [cytosol] | several | - | YP_001702351.1 or YP_001705078.1 | -
Iron (II) transport in via proton symport (periplasm) | Fe2+ [periplasm] + H+ [periplasm] -> Fe2+ [cytosol] + H+ [cytosol] | several | - | YP_001701775.1 | -
Enterochelin transport (secretion periplasm) | Enterochelin [periplasm] + H+ [periplasm] -> H+ [cytosol] + Enterochelin [extracellular space] | several | - | YP_001705574.1 | -
Ferroxidase | 4 Fe2+ + 4 H+ + O2 -> 4 Fe3+ + 2 H2O | periplasm | 1.16.3.1 | YP_001701216.1 | -
Magnesium (Mg+2) ABC transporter (ubtake, periplasm) | ATP [cytosol] + H2O [cytosol] + Magnesium [periplasm] -> ADP [cytosol] + H+ [cytosol] + Magnesium [cytosol] + Phosphate [cytosol] | several | 3.6.3.2 | YP_001704322.1 | -
Manganese (Mn+2) transport out via proton antiport (periplasm) | Mn2+ [cytosol] + H+ [periplasm] -> H+ [cytosol] + Mn2+ [periplasm] | several | - | YP_001700937.1 | -
Sodium proton antiporter (H:NA is 2) (periplasm) | Sodium [cytosol] + 2 H+ [periplasm] -> 2 H+ [cytosol] + Sodium [periplasm] | several | - | YP_001703723.1 | -
Sodium transport out via proton antiport (cytoplasm to periplasm) | Sodium [cytosol] + H+ [periplasm] -> H+ [cytosol] + Sodium [periplasm] | several | - | YP_001702135.1 or YP_001703020.1 or YP_001705439.1 | -
Ammonia reversible transport (periplasm) | Ammonium [periplasm] <-> Ammonium [cytosol] | several | - | none (spontaneous) | -
Nickle (Ni+2) ABC transporter (periplasm) | ATP [cytosol] + H2O [cytosol] + Nickel [cytosol] -> ADP [cytosol] + H+ [cytosol] + Phosphate [cytosol] + Nickel [periplasm] | several | 3.6.3.24 | YP_001705575.1 | -
Nickle (Ni+2) transport out via proton antiport (periplasm) | Nickel [cytosol] + H+ [periplasm] -> H+ [cytosol] + Nickel [periplasm] | several | - | YP_001700937.1 | -
O2 transport via diffusion (periplasm) | O2 [periplasm] <-> O2 [cytosol] | several | - | none (spontaneous) | -
Phosphate reversible transport via symport (periplasm) | H+ [periplasm] + Phosphate [periplasm] <-> H+ [cytosol] + Phosphate [cytosol] | several | - | - | -
Cadmium (Cd+2) ABC transporter (periplasm) | ATP [cytosol] + Cadmium [cytosol] + H2O [cytosol] -> ADP [cytosol] + H+ [cytosol] + Phosphate [cytosol] + Cadmium [periplasm] | several | 3.6.3.46 | YP_001705575.1 | -
Cadmium (+2) transport in via permease (no H+) | Cadmium [periplasm] -> Cadmium [cytosol] | several | - | - | -
Cadmium (Cd+2) transport out via proton antiport (periplasm) | Cadmium [cytosol] + H+ [periplasm] -> H+ [cytosol] + Cadmium [periplasm] | several | - | YP_001700937.1 | -
Cobalt (Co+2) ABC transporter (periplasm) | ATP [cytosol] + Co2+ [cytosol] + H2O [cytosol] -> ADP [cytosol] + H+ [cytosol] + Phosphate [cytosol] + Co2+ [periplasm] | several | - | YP_001705575.1 | -
Cobalt II transport via ABC system periplasm I | ATP [cytosol] + H2O [cytosol] + Co2+ [periplasm] -> ADP [cytosol] + Co2+ [cytosol] + H+ [cytosol] + Phosphate [cytosol] | several | - | - | -
Cobalt (Co+2) transport out via proton antiport (periplasm) | Co2+ [cytosol] + H+ [periplasm] -> H+ [cytosol] + Co2+ [periplasm] | several | - | YP_001700937.1 | -
Copper (Cu+2) ABC transporter (periplasm) | ATP [cytosol] + Cu2+ [cytosol] + H2O [cytosol] -> ADP [cytosol] + H+ [cytosol] + Phosphate [cytosol] + Cu2+ [periplasm] | several | 3.6.3.4 | YP_001705575.1 | -
Copper transport in via permease (no H+) | Cu2+ [periplasm] -> Cu2+ [cytosol] | several | - | - | -
Potassium transport in via proton symport (periplasm) | H+ [periplasm] + Potassium [periplasm] -> H+ [cytosol] + Potassium [cytosol] | several | - | YP_001703726.1 or YP_001704244.1 | -
Potassium transport out via proton antiport (periplasm) | Potassium [cytosol] + H+ [periplasm] -> H+ [cytosol] + Potassium [periplasm] | several | - | YP_001702135.1 | -
Zinc (Zn+2) ABC transporter, efflux (periplasm) | ATP [cytosol] + H2O [cytosol] + Zinc [cytosol] -> ADP [cytosol] + H+ [cytosol] + Phosphate [cytosol] + Zinc [periplasm] | several | 3.6.3.5 | YP_001705575.1 | -
Zinc transport in via permease (no H+) | Zinc [periplasm] -> Zinc [cytosol] | several | - | - | -

Subsystem: Inorganic Ion Transport and Metabolism